SRR9220547.asm1 (Gibbons-Lab/2021_microbiome_course_data): Alternate Carbon Metabolism
Organism: an organism or community that the file does not name
114 reactions and 98 genes.
The model file names no subsystems; reactions are grouped by the subsystem or pathway that their identifiers have in BiGG, VMH, KEGG or MetaCyc, so a group may be only a fragment of its pathway.

1. S-Propane-1,2-diol facilitated transport
   (S)-Propane-1,2-diol [extracellular space] <-> (S)-Propane-1,2-diol [cytosol]
   Genes: k141_477_83 or k141_483_76

2. 2-dehydro-D-gluconate reductase (NADH)
   2-Dehydro-D-gluconate + H+ + Nicotinamide adenine dinucleotide - reduced -> D-Gluconate + Nicotinamide adenine dinucleotide  (cytosol)
   Genes: k141_369_13

3. 5-keto-D-gluconate 5-reductase
   D-Gluconate + Nicotinamide adenine dinucleotide <-> 5-Dehydro-D-gluconate + H+ + Nicotinamide adenine dinucleotide - reduced  (cytosol)
   Genes: k141_483_18

4. 5-dehydro-D-gluconate reductase, EC 1.1.1.69
   5-Dehydro-D-gluconate + H+ + Nicotinamide adenine dinucleotide phosphate - reduced -> D-Gluconate + Nicotinamide adenine dinucleotide phosphate  (cytosol)
   Genes: k141_483_18 or k141_801_28

5. Gluconokinase, EC 2.7.1.12
   ATP + D-Gluconate -> 6-Phospho-D-gluconate + ADP + H+  (cytosol)
   Genes: k141_1426_30

6. L-idonate 5-dehydrogenase, EC 1.1.1.264, 1.1.1.366
   5-Dehydro-D-gluconate + H+ + Nicotinamide adenine dinucleotide - reduced <-> L-Idonate + Nicotinamide adenine dinucleotide  (cytosol)

7. 2-dehydro-D-gluconate reductase (NADPH), EC 1.1.1.215
   2-Dehydro-D-gluconate + H+ + Nicotinamide adenine dinucleotide phosphate - reduced -> D-Gluconate + Nicotinamide adenine dinucleotide phosphate  (cytosol)
   Genes: k141_369_13

8. Alpha-amylase (periplasm)
   1,4-alpha-D-glucan -> Maltohexaose  (periplasm)
   Genes: k141_668_46

9. Arbutin 6-phosphate glucohydrolase, EC 3.2.1.86
   Arbutin 6-phosphate + H2O -> D-Glucose 6-phosphate + Hydroquinone  (cytosol)
   Genes: k141_1428_56 or k141_1428_57 or k141_1438_33 or (k141_1428_56 and k141_1428_57)

10. Phosphoglucomutase, EC 5.4.2.2, 5.4.2.5, 5.4.2.8
   D-Glucose 1-phosphate <-> D-Glucose 6-phosphate  (cytosol)
   Genes: k141_1207_4 or k141_1428_60 or k141_353_30 or k141_483_55 or k141_751_27

11. N-acetylmuramate 6-phosphate hydrolase, EC 4.2.1.126
   N-acetylmuramate 6-phosphate + H2O -> N-Acetyl-D-glucosamine 6-phosphate + D-Lactate  (cytosol)
   Genes: k141_808_7

12. N-acetylglucosamine-6-phosphate deacetylase, EC 3.5.1.25
   N-Acetyl-D-glucosamine 6-phosphate + H2O -> Acetate + D-Glucosamine 6-phosphate  (cytosol)
   Genes: k141_775_94

13. Glucosamine-6-phosphate deaminase, EC 3.5.99.6
   D-Glucosamine 6-phosphate + H2O -> D-Fructose 6-phosphate + Ammonium  (cytosol)
   Genes: k141_477_67

14. D-fructose 6-phosphate phosphatase
   D-Fructose 6-phosphate + H2O -> D-Fructose + Phosphate  (cytosol)
   Genes: k141_1235_8 or k141_168_30 or k141_477_79

15. Hexokinase (D-fructose:ATP), EC 2.7.1.1, 2.7.1.4
   ATP + D-Fructose -> ADP + D-Fructose 6-phosphate + H+  (cytosol)
   Genes: k141_1333_8 or k141_1428_6 or k141_825_1

16. Mannose-6-phosphate isomerase, EC 5.3.1.8
   D-Mannose 6-phosphate <-> D-Fructose 6-phosphate  (cytosol)
   Genes: k141_1321_31 or k141_282_1

17. Sorbitol-6-phosphate dehydrogenase, EC 1.1.1.140
   Nicotinamide adenine dinucleotide + D-Sorbitol 6-phosphate <-> D-Fructose 6-phosphate + H+ + Nicotinamide adenine dinucleotide - reduced  (cytosol)
   Genes: k141_801_28

18. N-acetylmannosamine 6-phosphate epimerase, EC 5.1.3.9
   N-Acetyl-D-mannosamine 6-phosphate <-> N-Acetyl-D-glucosamine 6-phosphate  (cytosol)
   Genes: k141_1438_42 or k141_751_2

19. Adenosine hydrolase, EC 3.2.2.1, 3.2.2.7, 3.2.2.8
   Adenosine + H2O -> Adenine + D-Ribose  (cytosol)
   Genes: k141_168_4

20. Ribokinase, EC 2.7.1.15
   ATP + D-Ribose -> ADP + H+ + Alpha-D-Ribose 5-phosphate  (cytosol)
   Genes: k141_1321_32

21. Phosphopentomutase, EC 5.4.2.2, 5.4.2.7
   Alpha-D-Ribose 1-phosphate <-> Alpha-D-Ribose 5-phosphate  (cytosol)
   Genes: k141_109_16 or k141_1207_4 or k141_1428_60 or k141_353_30

22. Ribose 5-phosphate phosphatase
   H2O + Alpha-D-Ribose 5-phosphate -> Phosphate + D-Ribose  (cytosol)
   Genes: k141_168_30 or k141_477_79

23. Alcohol dehydrogenase (butanol), EC 1.1.1.-
   Butanol + Nicotinamide adenine dinucleotide <-> Butanal + H+ + Nicotinamide adenine dinucleotide - reduced  (cytosol)
   Genes: k141_483_11

24. Aldehyde dehydrogenase (butanal, NAD)
   Butanal + H2O + Nicotinamide adenine dinucleotide -> Butyrate (n-C4:0) + 2 H+ + Nicotinamide adenine dinucleotide - reduced  (cytosol)
   Genes: k141_779_20

25. Aldehyde dehydrogenase (phenylacetaldehyde, NAD), EC 1.2.1.39, 1.2.1.5
   H2O + Nicotinamide adenine dinucleotide + Phenylacetaldehyde <-> 2 H+ + Nicotinamide adenine dinucleotide - reduced + Phenylacetic acid  (cytosol)
   Genes: k141_779_20

26. Altronate hydrolase, EC 4.2.1.7
   D-Altronate -> 2-Dehydro-3-deoxy-D-gluconate + H2O  (cytosol)
   Genes: k141_1333_18

27. 2-dehydro-3-deoxygluconokinase, EC 2.7.1.178, 2.7.1.45
   2-Dehydro-3-deoxy-D-gluconate + ATP -> 2-Dehydro-3-deoxy-D-gluconate 6-phosphate + ADP + H+  (cytosol)
   Genes: k141_1438_25 or k141_801_26

28. N-acetyl-D-mannosamine kinase, EC 2.7.1.60
   N-Acetyl-D-mannosamine + ATP -> N-Acetyl-D-mannosamine 6-phosphate + ADP + H+  (cytosol)
   Genes: k141_1428_6 or k141_653_2

29. Arginine deiminase, EC 3.5.3.6
   L-Arginine + H2O -> L-Citrulline + Ammonium  (cytosol)
   Genes: k141_460_37

30. L-ascorbate 6-phosphate lactonase, EC 3.1.1.-
   L-ascorbate-6-phosphate + H2O -> 3-keto-L-gulonate-6-phosphate + H+  (cytosol)
   Genes: k141_168_64

31. 3-keto-L-gulonate 6-phosphate decarboxylase, EC 4.1.1.85
   3-keto-L-gulonate-6-phosphate + H+ -> CO2 + L-Xylulose 5-phosphate  (cytosol)
   Genes: k141_168_59

32. L-xylulose 5-phosphate 3-epimerase, EC 5.-.-.-, 5.1.3.22
   L-Xylulose 5-phosphate -> L-Ribulose 5-phosphate  (cytosol)
   Genes: k141_168_58

33. L-ribulose-phosphate 4-epimerase, EC 5.1.3.4
   L-Ribulose 5-phosphate <-> D-Xylulose 5-phosphate  (cytosol)
   Genes: k141_168_57 or k141_473_7

34. 6-phospho-beta-glucosidase
   6-Phospho-beta-D-glucosyl-(1,4)-D-glucose + H2O -> D-Glucose 6-phosphate + D-Glucose  (cytosol)
   Genes: k141_1313_25 or k141_1428_56 or k141_1428_57

35. Cytidine hydrolase, EC 3.2.2.3, 3.2.2.8
   Cytidine + H2O -> Cytosine + D-Ribose  (cytosol)
   Genes: k141_168_4

36. Diacetylchitobiose-6-phosphate hydrolase
   Diacetylchitobiose-6-phosphate + H2O -> N-Acetyl-D-glucosamine 6-phosphate + N-Acetyl-D-glucosamine  (cytosol)
   Genes: k141_1428_56

37. 2,5-diketo-D-gluconate reductase
   2,5-diketo-D-gluconate + H+ + Nicotinamide adenine dinucleotide phosphate - reduced -> 2-Dehydro-L-gulonate + Nicotinamide adenine dinucleotide phosphate  (cytosol)
   Genes: k141_1313_13 or k141_19_32 or k141_268_25 or k141_309_117

38. 2-dehydro-L-gulonate reductase (NADH)
   2-Dehydro-L-gulonate + H+ + Nicotinamide adenine dinucleotide - reduced -> L-Idonate + Nicotinamide adenine dinucleotide  (cytosol)
   Genes: k141_369_13

39. 2-dehydro-L-gulonate reductase (NADPH)
   2-Dehydro-L-gulonate + H+ + Nicotinamide adenine dinucleotide phosphate - reduced -> L-Idonate + Nicotinamide adenine dinucleotide phosphate  (cytosol)
   Genes: k141_369_13

40. 2,5-diketo-D-gluconate reductase (NADH)
   2,5-diketo-D-gluconate + H+ + Nicotinamide adenine dinucleotide - reduced -> 5-Dehydro-D-gluconate + Nicotinamide adenine dinucleotide  (cytosol)
   Genes: k141_369_13

41. 2,5-diketo-D-gluconate reductase (NADPH), EC 1.1.1.215
   2,5-diketo-D-gluconate + H+ + Nicotinamide adenine dinucleotide phosphate - reduced -> 5-Dehydro-D-gluconate + Nicotinamide adenine dinucleotide phosphate  (cytosol)
   Genes: k141_369_13

42. Deoxyribokinase, EC 2.7.1.15
   ATP + Deoxyribose -> 2-Deoxy-D-ribose 5-phosphate + ADP + H+  (cytosol)
   Genes: k141_1321_32

43. Deoxyribose-phosphate aldolase, EC 4.1.2.4
   2-Deoxy-D-ribose 5-phosphate -> Acetaldehyde + Glyceraldehyde 3-phosphate  (cytosol)
   Genes: k141_109_22

44. Aldehyde dehydrogenase (acetaldehyde, NAD), EC 1.2.1.3, 1.2.1.5
   Acetaldehyde + H2O + Nicotinamide adenine dinucleotide -> Acetate + 2 H+ + Nicotinamide adenine dinucleotide - reduced  (cytosol)
   Genes: k141_779_20

45. Aldehyde dehydrogenase (acetaldehyde, NADP), EC 1.2.1.-, 1.2.1.4, 1.2.1.5
   Acetaldehyde + H2O + Nicotinamide adenine dinucleotide phosphate -> Acetate + 2 H+ + Nicotinamide adenine dinucleotide phosphate - reduced  (cytosol)
   Genes: k141_453_8 or k141_779_20

46. 2-dehydro-3-deoxy-6-phosphogalactonate aldolase, EC 4.1.2.21, 4.1.2.55
   2-Dehydro-3-deoxy-D-galactonate 6-phosphate <-> Glyceraldehyde 3-phosphate + Pyruvate  (cytosol)
   Genes: k141_801_27

47. Glyceraldehyde-3-phosphate phosphatase
   Glyceraldehyde 3-phosphate + H2O -> D-Glyceraldehyde + Phosphate  (cytosol)
   Genes: k141_308_3

48. Alcohol dehydrogenase (glycerol), EC 1.1.1.21, 1.1.1.72
   D-Glyceraldehyde + H+ + Nicotinamide adenine dinucleotide - reduced <-> Glycerol + Nicotinamide adenine dinucleotide  (cytosol)
   Genes: k141_483_11 or k141_684_24 or k141_88_4

49. Glycerol dehydrogenase, EC 1.1.1.6
   Glycerol + Nicotinamide adenine dinucleotide -> Dihydroxyacetone + H+ + Nicotinamide adenine dinucleotide - reduced  (cytosol)
   Genes: k141_455_13

50. Dihydroxyacetone phosphotransferase, EC 2.7.1.121
   Dihydroxyacetone + Phosphoenolpyruvate -> Dihydroxyacetone phosphate + Pyruvate  (cytosol)
   Genes: (k141_483_46 and k141_483_47) or (k141_483_46 and k141_483_47 and k141_739_53 and k141_739_54) or (k141_483_45 and k141_483_46 and k141_483_47 and k141_739_53 and k141_739_54)

51. Glycerol-3-phosphate dehydrogenase (NADP), EC 1.1.1.94
   Glycerol 3-phosphate + Nicotinamide adenine dinucleotide phosphate <-> Dihydroxyacetone phosphate + H+ + Nicotinamide adenine dinucleotide phosphate - reduced  (cytosol)
   Genes: k141_1235_39 or k141_1428_34

52. Rhamnulose-1-phosphate aldolase, EC 4.1.2.19
   L-Rhamnulose 1-phosphate <-> Dihydroxyacetone phosphate + L-Lactaldehyde  (cytosol)

53. Tagatose-bisphosphate aldolase, EC 4.1.2.40
   D-Tagatose 1,6-biphosphate <-> Dihydroxyacetone phosphate + Glyceraldehyde 3-phosphate  (cytosol)
   Genes: k141_1415_6 or k141_455_4

54. Lactaldehyde dehydrogenase, EC 1.2.1.22
   H2O + L-Lactaldehyde + Nicotinamide adenine dinucleotide -> 2 H+ + L-Lactate + Nicotinamide adenine dinucleotide - reduced  (cytosol)
   Genes: k141_779_20

55. Glycerol kinase, EC 2.7.1.30
   ATP + Glycerol -> ADP + Glycerol 3-phosphate + H+  (cytosol)
   Genes: k141_483_74

56. Glycerol-3-phosphatase, EC 3.1.3.2, 3.1.3.21
   Glycerol 3-phosphate + H2O -> Glycerol + Phosphate  (cytosol)
   Genes: k141_1235_8 or k141_477_79

57. Phosphopentomutase 2 (deoxyribose), EC 5.4.2.7
   2-Deoxy-D-ribose 1-phosphate <-> 2-Deoxy-D-ribose 5-phosphate  (cytosol)
   Genes: k141_109_16

58. D-fructose 1-phosphate phosphatase
   D-Fructose 1-phosphate + H2O -> D-Fructose + Phosphate  (cytosol)
   Genes: k141_168_30

59. Beta-fructofuranosidase, EC 3.2.1.26
   H2O + Sucrose 6-phosphate -> D-Fructose + D-Glucose 6-phosphate  (cytosol)
   Genes: k141_1454_12

60. Fructose-1-phosphate kinase, EC 2.7.1.56
   ATP + D-Fructose 1-phosphate -> ADP + D-Fructose 1,6-bisphosphate + H+  (cytosol)
   Genes: k141_1305_15 or k141_455_5

61. Glycerol-2-phosphate phosphatase, EC 3.1.3.19
   Glycerol 2-phosphate + H2O -> Glycerol + Phosphate  (cytosol)
   Genes: k141_775_50

62. Galactarate dehydratase, EC 4.2.1.42
   D-Galactarate -> 5-Dehydro-4-deoxy-D-glucarate + H2O  (cytosol)
   Genes: k141_1333_18

63. 5-dehydro-4-deoxyglucarate aldolase, EC 4.1.2.20
   5-Dehydro-4-deoxy-D-glucarate -> 2-Hydroxy-3-oxopropanoate + Pyruvate  (cytosol)

64. Hydroxypyruvate isomerase, EC 5.3.1.22
   Hydroxypyruvate <-> 2-Hydroxy-3-oxopropanoate  (cytosol)

65. Tartronate semialdehyde reductase, EC 1.1.1.60
   2-Hydroxy-3-oxopropanoate + H+ + Nicotinamide adenine dinucleotide - reduced <-> (R)-Glycerate + Nicotinamide adenine dinucleotide  (cytosol)
   Genes: k141_739_50

66. Galactonate dehydratase, EC 4.2.1.140, 4.2.1.6
   D-Galactonate -> 2-Dehydro-3-deoxy-D-galactonate + H2O  (cytosol)

67. 2-dehydro-3-deoxygalactonokinase, EC 2.7.1.178, 2.7.1.58
   2-Dehydro-3-deoxy-D-galactonate + ATP -> 2-Dehydro-3-deoxy-D-galactonate 6-phosphate + ADP + H+  (cytosol)

68. A-galactosidase (melibiose), EC 3.2.1.22
   H2O + Melibiose -> D-Galactose + D-Glucose  (cytosol)
   Genes: k141_1305_30

69. Galactokinase, EC 2.7.1.6
   ATP + D-Galactose <-> ADP + Alpha-D-Galactose 1-phosphate + H+  (cytosol)
   Genes: k141_1207_22 or k141_483_22

70. Galactitol-1-phosphate dehydrogenase, EC 1.1.1.251
   Galactitol 1-phosphate + Nicotinamide adenine dinucleotide <-> H+ + Nicotinamide adenine dinucleotide - reduced + D-Tagatose 6-phosphate  (cytosol)
   Genes: k141_309_130

71. Phosphofructokinase, EC 2.7.1.11, 2.7.1.144, 2.7.1.56
   ATP + D-Tagatose 6-phosphate -> ADP + H+ + D-Tagatose 1,6-biphosphate  (cytosol)
   Genes: k141_1305_15 or k141_259_2 or k141_455_5 or k141_825_1

72. Glucuronate isomerase (D-galacturonate), EC 5.3.1.12
   D-Galacturonate <-> D-Tagaturonate  (cytosol)
   Genes: k141_1333_17

73. Tagaturonate reductase, EC 1.1.1.58
   D-Altronate + Nicotinamide adenine dinucleotide <-> H+ + Nicotinamide adenine dinucleotide - reduced + D-Tagaturonate  (cytosol)
   Genes: k141_1333_19 or k141_1333_20

74. Hydroxypyruvate reductase (NADH), EC 1.1.1.26, 1.1.1.29, 1.1.1.81
   H+ + Hydroxypyruvate + Nicotinamide adenine dinucleotide - reduced -> (R)-Glycerate + Nicotinamide adenine dinucleotide  (cytosol)
   Genes: k141_1012_24 or k141_1121_7 or k141_369_13

75. Hydroxypyruvate reductase (NADPH), EC 1.1.1.79, 1.1.1.81
   H+ + Hydroxypyruvate + Nicotinamide adenine dinucleotide phosphate - reduced -> (R)-Glycerate + Nicotinamide adenine dinucleotide phosphate  (cytosol)
   Genes: k141_369_13

76. Acetyl-CoA:hexanoate-CoA transferase, EC 2.8.3.8
   Acetyl-CoA + Hexanoate (n-C6:0) -> Acetate + Hexanoyl-CoA (n-C6:0CoA)  (cytosol)

77. Myo-Inositol:oxygen oxidoreductase, EC 1.13.99.1
   Myo-Inositol + O2 <-> D-Glucuronate + H2O + H+  (cytosol)

78. Glucuronate isomerase (D-glucuronate), EC 5.3.1.12
   D-Glucuronate <-> D-Fructuronate  (cytosol)
   Genes: k141_1333_17

79. B-galactosidase, EC 3.2.1.108, 3.2.1.23
   H2O + Lactose -> D-Galactose + D-Glucose  (cytosol)
   Genes: k141_1305_31 or k141_182_7 or k141_816_20

80. B-galactosidase, EC 3.2.1.108, 3.2.1.23
   H2O + Lactose -> D-Galactose + D-Glucose  (periplasm)
   Genes: k141_182_7

81. 2-O-alpha-mannosyl-6-phosphate-D-glycerate hydrolase, EC 3.2.1.170
   H2O + 2(alpha-D-Mannosyl-6-phosphate)-D-glycerate -> (R)-Glycerate + D-Mannose 6-phosphate  (cytosol)
   Genes: k141_1333_7

82. Mannose 6-phosphate phosphatase
   H2O + D-Mannose 6-phosphate -> D-Mannose + Phosphate  (cytosol)
   Genes: k141_168_30 or k141_308_3 or k141_477_79

83. Hexokinase (D-mannose:ATP), EC 2.7.1.1, 2.7.1.7
   ATP + D-Mannose -> ADP + H+ + D-Mannose 6-phosphate  (cytosol)
   Genes: k141_1428_6

84. Phosphomannomutase, EC 5.4.2.8
   D-Mannose 1-phosphate <-> D-Mannose 6-phosphate  (cytosol)
   Genes: k141_1207_4 or k141_1324_10 or k141_1428_60 or k141_353_30

85. 3-Methylbutanoyl-CoA:(acceptor) 2,3-oxidoreductase, EC 1.3.8.4, 1.3.8.7, 1.3.99.10
   Flavin adenine dinucleotide oxidized + Isovaleryl-CoA <-> 3-Methylbut-2-enoyl-CoA + Flavin adenine dinucleotide reduced  (cytosol)

86. Maltodextrin glucosidase (maltoheptaose), EC 3.2.1.20
   H2O + Maltoheptaose -> D-Glucose + Maltohexaose  (cytosol)
   Genes: k141_668_46 or k141_763_11

87. Maltodextrin glucosidase (maltohexaose), EC 3.2.1.20
   H2O + Maltohexaose -> D-Glucose + Maltopentaose  (cytosol)
   Genes: k141_668_46 or k141_763_11

88. Maltodextrin glucosidase (maltopentaose), EC 3.2.1.20, 3.2.1.74
   H2O + Maltopentaose -> D-Glucose + Maltotetraose  (cytosol)
   Genes: k141_668_46 or k141_763_11

89. Maltodextrin glucosidase (maltotetraose)
   H2O + Maltotetraose -> D-Glucose + Maltotriose  (cytosol)
   Genes: k141_668_46 or k141_763_11

90. Maltodextrin glucosidase (maltotriose), EC 3.2.1.20
   H2O + Maltotriose -> D-Glucose + Maltose  (cytosol)
   Genes: k141_668_46 or k141_763_11

91. Maltose trehalose isomerase, EC 5.4.99.16
   Trehalose <-> Maltose  (cytosol)
   Genes: k141_668_11 or k141_763_11 or k141_907_17

92. Methylmalonyl-CoA decarboxylase, EC 4.1.1.41, 4.1.1.9
   H+ + (S)-Methylmalonyl-CoA -> CO2 + Propanoyl-CoA  (cytosol)

93. Propanoyl-CoA:NADP+ 2-oxidoreductase, EC 1.3.1.-, 1.3.1.84
   Nicotinamide adenine dinucleotide phosphate + Propanoyl-CoA <-> H+ + Nicotinamide adenine dinucleotide phosphate - reduced + Propenoyl-CoA  (cytosol)
   Genes: k141_684_24

94. Phosphate acetyltransferase, EC 2.3.1.222, 2.3.1.8
   Phosphate + Propanoyl-CoA -> Coenzyme A + Propanoyl phosphate  (cytosol)
   Genes: k141_684_7

95. Propionate kinase, EC 2.7.2.15
   ADP + Propanoyl phosphate <-> ATP + Propionate (n-C3:0)  (cytosol)
   Genes: k141_19_21

96. 2-Oxobutanoate formate lyase, EC 2.3.1.54
   2-Oxobutanoate + Coenzyme A -> Formate + Propanoyl-CoA  (cytosol)
   Genes: k141_309_36 or k141_309_37 or (k141_309_36 and k141_309_37)

97. Phosphoglycolate phosphatase, EC 3.1.3.18
   2-Phosphoglycolate + H2O -> Glycolate + Phosphate  (cytosol)
   Genes: k141_308_3 or k141_483_55

98. Glycolate oxidase
   Glycolate + Ubiquinone-8 -> Glyoxylate + Ubiquinol-8  (cytosol)
   Genes: k141_477_57

99. Glycolate oxidase
   Glycolate + Menaquinone 8 -> Glyoxylate + Menaquinol 8  (cytosol)
   Genes: k141_477_57

100. Glycolate oxidase
   2-Demethylmenaquinone 8 + Glycolate -> 2-Demethylmenaquinol 8 + Glyoxylate  (cytosol)
   Genes: k141_477_57

101. Propane-1,2-diol:NADP+ 1-oxidoreductase, EC 1.1.1
   H+ + D-Lactaldehyde + Nicotinamide adenine dinucleotide phosphate - reduced -> (R)-Propane-1,2-diol + Nicotinamide adenine dinucleotide phosphate  (cytosol)
   Genes: k141_268_25 or k141_309_117

102. L-rhamnose isomerase, EC 5.3.1.14
   L-Rhamnose <-> L-Rhamnulose  (cytosol)

103. Rhamnulokinase, EC 2.7.1.5
   ATP + L-Rhamnulose -> ADP + H+ + L-Rhamnulose 1-phosphate  (cytosol)
   Genes: k141_775_10

104. Sucrose hydrolyzing enzyme, EC 2.4.1.10, 2.4.1.4, 2.4.1.9, 3.2.1.10, 3.2.1.20, 3.2.1.26, 3.2.1.48
   H2O + Sucrose -> D-Fructose + D-Glucose  (cytosol)
   Genes: k141_1454_12 or k141_668_11 or k141_763_11

105. D Tagatose 1 phosphate kinase
   ATP + D-Tagatose-1-phosphate -> ADP + 3 H+ + D-Tagatose 1,6-biphosphate  (cytosol)
   Genes: k141_825_1

106. Trehalose-6-phosphate hydrolase, EC 3.2.1.122, 3.2.1.93
   H2O + Alpha,alpha'-Trehalose 6-phosphate -> D-Glucose 6-phosphate + D-Glucose  (cytosol)
   Genes: k141_763_11 or k141_907_17

107. UDPglucose 4-epimerase, EC 5.1.3.2
   UDPglucose <-> UDPgalactose  (cytosol)
   Genes: k141_1431_4 or k141_1516_11

108. Uridine hydrolase, EC 3.2.2.3
   H2O + Uridine -> D-Ribose + Uracil  (cytosol)
   Genes: k141_168_4

109. Xylose isomerase, EC 5.3.1.5
   D-Xylose <-> D-Xylulose  (cytosol)

110. Xylulokinase, EC 2.7.1.17
   ATP + D-Xylulose -> ADP + H+ + D-Xylulose 5-phosphate  (cytosol)
   Genes: k141_1426_30

111. Gamma-glutamyl-gamma aminobutyric acid dehydrogenase, EC 1.2.1.-
   Gamma-glutamyl-gamma-butyraldehyde + H2O + Nicotinamide adenine dinucleotide phosphate <-> Gamma-glutamyl-gamma aminobutyric acid + 2 H+ + Nicotinamide adenine dinucleotide phosphate - reduced  (cytosol)

112. Gamma-glutamyl-gamma-aminobutyric acid hydrolase, EC 3.5.1.94
   Gamma-glutamyl-gamma aminobutyric acid + H2O -> 4-Aminobutanoate + L-Glutamate  (cytosol)
   Genes: k141_168_43

113. Gamma glutamyl putrescine synthase, EC 6.3.1.11
   ATP + L-Glutamate + Putrescine -> ADP + Gamma-glutamyl-putrescine + H+ + Phosphate  (cytosol)
   Genes: k141_303_8

114. Gamma glutamyl putrescine oxidase
   Gamma-glutamyl-putrescine + H2O + O2 -> Gamma-glutamyl-gamma-butyraldehyde + Hydrogen peroxide + Ammonium  (cytosol)